# Cardiolipin Biosynthesis CL(16:0/20:5(5Z,8Z,11Z,14Z,17Z)/18:0/14:0) (SMP0207589)

Organism: Homo sapiens
Category: Metabolite Pathway / Metabolic

## Summary
Cardiolipin (CL) is an important component of the inner mitochondrial membrane where it constitutes about 20% of the total lipid composition. It is essential for the optimal function of numerous enzymes that are involved in mitochondrial energy metabolism (Wikipedia). Cardiolipin biosynthesis occurs mainly in the mitochondria, but there also exists an alternative synthesis route for CDP-diacylglycerol that takes place in the endoplasmic reticulum. This second route may supplement this pathway. All membrane-localized enzymes are coloured dark green in the image. First, dihydroxyacetone phosphate (or glycerone phosphate) from glycolysis is used by the cytosolic enzyme glycerol-3-phosphate dehydrogenase [NAD(+)] to synthesize sn-glycerol 3-phosphate. Second, the mitochondrial outer membrane enzyme glycerol-3-phosphate acyltransferase esterifies an acyl-group to the sn-1 position of sn-glycerol 3-phosphate to form 1-acyl-sn-glycerol 3-phosphate (lysophosphatidic acid or LPA). Third, the enzyme 1-acyl-sn-glycerol-3-phosphate acyltransferase converts LPA into phosphatidic acid (PA or 1,2-diacyl-sn-glycerol 3-phosphate) by esterifying an acyl-group to the sn-2 position of the glycerol backbone. PA is then transferred to the inner mitochondrial membrane to continue cardiolipin synthesis. Fourth, magnesium-dependent phosphatidate cytidylyltransferase catalyzes the conversion of PA into CDP-diacylglycerol. Fifth, CDP-diacylglycerol--glycerol-3-phosphate 3-phosphatidyltransferase synthesizes phosphatidylglycerophosphate (PGP). Sixth, phosphatidylglycerophosphatase and protein-tyrosine phosphatase dephosphorylates PGP to form phosphatidylglycerol (PG). Last, cardiolipin synthase catalyzes the synthesis of cardiolipin by transferring a phosphatidyl group from a second CDP-diacylglycerol to PG. It requires a divalent metal cation cofactor.

## Proteins
Glycerol-3-phosphate dehydrogenase [NAD(+)], cytoplasmic (GPD1, P21695); 1-Acyl-sn-glycerol-3-phosphate acyltransferase epsilon (AGPAT5, Q9NUQ2); Phosphatidate cytidylyltransferase 2 (CDS2, O95674); CDP-diacylglycerol--glycerol-3-phosphate 3-phosphatidyltransferase, mitochondrial (PGS1, Q32NB8); Phosphatidylglycerophosphatase and protein-tyrosine phosphatase 1 (PTPMT1, Q8WUK0); Cardiolipin synthase (CRLS1, Q9UJA2); Glycerol-3-phosphate acyltransferase

## Genes in the diagram
GPAM

## Metabolites
CDP-DG(16:0/20:5(5Z,8Z,11Z,14Z,17Z)); CDP-DG(18:0/14:0); Coenzyme A; Cytidine monophosphate; Cytidine triphosphate; Dihydroxyacetone phosphate; Eicosapentaenoyl-CoA; Glycerol 3-phosphate; Hydrogen Ion; LysoPA(16:0/0:0); NAD; NADH; PA(16:0/20:5(5Z,8Z,11Z,14Z,17Z)); PG(16:0/16:0); PGP(16:0/20:5(5Z,8Z,11Z,14Z,17Z)); Phosphate; Pyrophosphate; Water

## Reactions among these elements
1. Dihydroxyacetone phosphate + NADH => Glycerol 3-phosphate + NAD; catalyst: Glycerol-3-phosphate dehydrogenase [NAD(+)], cytoplasmic (GPD1)
2. CDP-DG(16:0/20:5(5Z,8Z,11Z,14Z,17Z)) + Glycerol 3-phosphate => PGP(16:0/20:5(5Z,8Z,11Z,14Z,17Z)) + Cytidine monophosphate; catalyst: CDP-diacylglycerol--glycerol-3-phosphate 3-phosphatidyltransferase, mitochondrial
3. LysoPA(16:0/0:0) + Eicosapentaenoyl-CoA => Coenzyme A + PA(16:0/20:5(5Z,8Z,11Z,14Z,17Z)); catalyst: 1-Acyl-sn-glycerol-3-phosphate acyltransferase epsilon

## References
PMID 16678169, PMID 21173190, PMID 22409430, PMID 16460752, PMID 24549054, PMID 7772607, PMID 14702039, PMID 17974005